Lactobacillus backii strain TMW 1.1988 (Tjmoutinho/Lactobacillus): Reactions with no subsystem (part 2 of 2)
Organism: Loigolactobacillus backii
261 reactions and 207 genes.

reaction | equation | compartment | EC | gene rule | PMID
6-methyl-3-hydroxy-octanoyl-ACP hydro-lyase | 6-methyl-3-hydroxy-octanoyl-ACP → H2O + 6-methyl-trans-oct-2-enoyl-ACP | cytosol | 4.2.1.0 | - | -
6-methyl-trans-oct-2-enoyl-ACP:NAD+ oxidoreductase (A-specific) | NADH + H+ + 6-methyl-trans-oct-2-enoyl-ACP → NAD + 6-methyl-octanoyl-ACP | cytosol | 1.3.1.0 | 375175_._19_._peg_._2511 | -
6-methyl-octanoyl-ACP:malonyl-[acyl-carrier-protein] C-acyltransferase (decarboxylating) | Malonyl-acyl-carrierprotein- + 6-methyl-octanoyl-ACP → CO2 + ACP + 8-methyl-3-oxo-decanoyl-ACP | cytosol | 2.3.1.0 | (375175_._19_._peg_._2500 or 375175_._19_._peg_._320) and 375175_._19_._peg_._2504 | -
8-methyl-3-oxo-decanoyl-ACP:NADP+ oxidoreductase | NADPH + H+ + 8-methyl-3-oxo-decanoyl-ACP → NADP + 8-methyl-3-hydroxy-decanoyl-ACP | cytosol | 1.1.1.0 | - | -
8-methyl-3-hydroxy-decanoyl-ACP hydro-lyase | 8-methyl-3-hydroxy-decanoyl-ACP → H2O + 8-methyl-trans-dec-2-enoyl-ACP | cytosol | 4.2.1.0 | - | -
8-methyl-trans-dec-2-enoyl-ACP:NAD+ oxidoreductase (A-specific) | NADH + H+ + 8-methyl-trans-dec-2-enoyl-ACP → NAD + 8-methyl-decanoyl-ACP | cytosol | 1.3.1.0 | 375175_._19_._peg_._2511 | -
8-methyl-decanoyl-ACP:malonyl-[acyl-carrier-protein] C-acyltransferase (decarboxylating) | Malonyl-acyl-carrierprotein- + 8-methyl-decanoyl-ACP → CO2 + ACP + 10-methyl-3-oxo-dodecanoyl-ACP | cytosol | 2.3.1.0 | (375175_._19_._peg_._2500 or 375175_._19_._peg_._320) and 375175_._19_._peg_._2504 | -
10-methyl-3-oxo-dodecanoyl-ACP:NADP+ oxidoreductase | NADPH + H+ + 10-methyl-3-oxo-dodecanoyl-ACP → NADP + 10-methyl-3-hydroxy-dodecanoyl-ACP | cytosol | 1.1.1.0 | - | -
10-methyl-3-hydroxy-dodecanoyl-ACP hydro-lyase | 10-methyl-3-hydroxy-dodecanoyl-ACP → H2O + 10-methyl-trans-dodec-2-enoyl-ACP | cytosol | 4.2.1.0 | - | -
10-methyl-trans-dodec-2-enoyl-ACP:NAD+ oxidoreductase (A-specific) | NADH + H+ + 10-methyl-trans-dodec-2-enoyl-ACP → NAD + 10-methyl-dodecanoyl-ACP | cytosol | 1.3.1.0 | 375175_._19_._peg_._2511 | -
10-methyl-dodecanoyl-ACP:malonyl-[acyl-carrier-protein] C-acyltransferase (decarboxylating) | Malonyl-acyl-carrierprotein- + 10-methyl-dodecanoyl-ACP → CO2 + ACP + 12-methyl-3-oxo-tetra-decanoyl-ACP | cytosol | 2.3.1.0 | (375175_._19_._peg_._2500 or 375175_._19_._peg_._320) and 375175_._19_._peg_._2504 | -
12-methyl-3-oxo-tetra-decanoyl-ACP:NADP+ oxidoreductase | NADPH + H+ + 12-methyl-3-oxo-tetra-decanoyl-ACP → NADP + 12-methyl-3-hydroxy-tetra-decanoyl-ACP | cytosol | 1.1.1.0 | - | -
12-methyl-3-hydroxy-tetra-decanoyl-ACP hydro-lyase | 12-methyl-3-hydroxy-tetra-decanoyl-ACP → H2O + 12-methyl-trans-tetra-dec-2-enoyl-ACP | cytosol | 4.2.1.0 | - | -
12-methyl-trans-tetra-dec-2-enoyl-ACP:NAD+ oxidoreductase (A-specific) | NADH + H+ + 12-methyl-trans-tetra-dec-2-enoyl-ACP → NAD + 12-methyl-tetra-decanoyl-ACP | cytosol | 1.3.1.0 | 375175_._19_._peg_._2511 | -
12-methyl-tetra-decanoyl-ACP:malonyl-[acyl-carrier-protein] C-acyltransferase (decarboxylating) | Malonyl-acyl-carrierprotein- + 12-methyl-tetra-decanoyl-ACP → CO2 + ACP + 14-methyl-3-oxo-hexa-decanoyl-ACP | cytosol | 2.3.1.0 | (375175_._19_._peg_._2500 or 375175_._19_._peg_._320) and 375175_._19_._peg_._2504 | -
14-methyl-3-oxo-hexa-decanoyl-ACP:NADP+ oxidoreductase | NADPH + H+ + 14-methyl-3-oxo-hexa-decanoyl-ACP → NADP + 14-methyl-3-hydroxy-hexa-decanoyl-ACP | cytosol | 1.1.1.0 | - | -
14-methyl-3-hydroxy-hexa-decanoyl-ACP hydro-lyase | 14-methyl-3-hydroxy-hexa-decanoyl-ACP → H2O + 14-methyl-trans-hexa-dec-2-enoyl-ACP | cytosol | 4.2.1.0 | - | -
14-methyl-trans-hexa-dec-2-enoyl-ACP:NAD+ oxidoreductase (A-specific) | NADH + H+ + 14-methyl-trans-hexa-dec-2-enoyl-ACP → NAD + 14-methyl-hexa-decanoyl-ACP | cytosol | 1.3.1.0 | 375175_._19_._peg_._2511 | -
DNA replication | → DNA replication | cytosol | - | (375175_._19_._peg_._1214 or 375175_._19_._peg_._2098) and 375175_._19_._peg_._1058 and 375175_._19_._peg_._1530 and 375175_._19_._peg_._2100 and 375175_._19_._peg_._2101 and 375175_._19_._peg_._2104 and 375175_._19_._peg_._2105 and 375175_._19_._peg_._369 and 375175_._19_._peg_._377 and 375175_._19_._peg_._589 and 375175_._19_._peg_._675 and 375175_._19_._peg_._692 and 375175_._19_._peg_._812 and 375175_._19_._peg_._819 and 375175_._19_._peg_._820 and 375175_._19_._peg_._911 and 375175_._19_._peg_._920 and 375175_._19_._peg_._921 and 375175_._19_._peg_._930 | -
ATP:guanidinoethyyl-methyl-phosphate phosphotransferase | ATP + Guanidinoethyl methyl phosphate ⇌ ADP + H+ + N'-Phosphoguanidinoethyl methyl phosphate | cytosol | 2.7.3.7 | 375175_._19_._peg_._3 | -
ATP:D-ribose-5-phosphate 1-phosphotransferase | ATP + H+ + ribose-5-phosphate ⇌ ADP + Ribose 1,5-bisphosphate | cytosol | 2.7.1.18 | 375175_._19_._peg_._1262 | -
isopentadecanoyl-lipoteichoic acid synthesis (n=24), linked, glucose substituted | 24 UDP-glucose + Isopentadecanoyllipoteichoic acid (n=24), linked, unsubstituted ⇌ 24 UDP + Isopentadecanoyllipoteichoic acid (n=24), linked, glucose substituted | cytosol | 2.4.1.52 | 375175_._19_._peg_._1854 or 375175_._19_._peg_._1855 or 375175_._19_._peg_._209 or 375175_._19_._peg_._210 | -
isohexadecanoyl-phosphatidate cytidylyltransferase | CTP + 1,2-diisohexadecanoyl-sn-glycerol 3-phosphate ⇌ PPi + H+ + CDP-1,2-diisohexadecanoylglycerol | cytosol | 2.7.7.41 | 375175_._19_._peg_._1008 | -
rxn03463 | CMP-N-acetylneuraminate + GT1a ⇌ CMP + H+ + GQ1 | cytosol | 2.4.99.8 | 375175_._19_._peg_._666 | -
ATP:nucleoside-phosphate phosphotransferase | ATP + Nucleoside phosphate ⇌ ADP + NDP | cytosol | 2.7.4.4 | 375175_._19_._peg_._672 | -
myristoyl-lipoteichoic acid synthesis (n=24), unlinked, D-alanine substituted | 24 ATP + 24 D-Alanine + Myristoyllipoteichoic acid (n=24), linked, unsubstituted → 24 PPi + 24 AMP + 50 H+ + Myristoyllipoteichoic acid (n=24), linked, D-alanine substituted | cytosol | - | 375175_._19_._peg_._58 | -
L-Serine hydro-lyase (adding homocysteine) | L-Serine + Homocysteine ⇌ H2O + Cystathionine | cytosol | 4.2.1.22 | 375175_._19_._peg_._2031 or 375175_._19_._peg_._2031 | -
CDP-diacylglycerol synthetase (n-C14:1) | CTP + 1,2-ditetradec-7-enoyl-sn-glycerol 3-phosphate ⇌ PPi + H+ + CDP-1,2-ditetradec-7-enoylglycerol | cytosol | 2.7.7.41 | 375175_._19_._peg_._1008 | -
NADH dehydrogenase (menaquinone-8 & 0 protons) | NADH + H+ + Menaquinone 8 → NAD + Menaquinol 8 | cytosol | 1.6.5.3 | 375175_._19_._peg_._2062 | -
galactosyltransferase I (LPS core synthesis) | UDP-glucose + glucosyl-inner core oligosaccharide lipid A ⇌ UDP + galactosyl-glucosyl-inner core oligosaccharide lipid A | cytosol | - | 375175_._19_._peg_._412 | -
quinone reductase | NADH + H+ + 2-Demethylmenaquinone 8 ⇌ NAD + 2-Demethylmenaquinol 8 | cytosol | 1.6.5.2, 1.6.5.3 | 375175_._19_._peg_._2062 | -
rxn03185 | CMP-N-acetylneuraminate + GD1a ⇌ CMP + H+ + GT1b | cytosol | 2.4.99.8 | 375175_._19_._peg_._666 | -
rxn02687 | NAD + (R)-Mandelate ⇌ NADH + H+ + Benzoylformate | cytosol | 1.1.1.379, 1.2.1.- | 375175_._19_._peg_._2175 | -
ATP:sedoheptulose 1-phosphotransferase | ATP + Volemulose ⇌ ADP + Sedoheptulose 1-phosphate | cytosol | 2.7.1.3 | 375175_._19_._peg_._1646 | -
reduced-riboflavin:NAD+ oxidoreductase | NADH + 2 H+ + Riboflavin ⇌ NAD + Reduced riboflavin | cytosol | 1.5.1.30, 1.5.1.41 | 375175_._19_._peg_._663 | -
NAD kinase (dTTP) | NAD + TTP ⇌ NADP + H+ + dTDP | cytosol | 2.7.1.23 | 375175_._19_._peg_._1477 | -
methionyl aminopeptidase | H2O + gly-pro-L → Glycine + L-Proline | cytosol | - | (375175_._19_._peg_._1941 or 375175_._19_._peg_._199) or 375175_._19_._peg_._659 | -
isotetradecanoyl-phosphatidate cytidylyltransferase | CTP + 1,2-diisotetradecanoyl-sn-glycerol 3-phosphate ⇌ PPi + H+ + CDP-1,2-diisotetradecanoylglycerol | cytosol | 2.7.7.41 | 375175_._19_._peg_._1008 | -
lactate oxidation | L-Lactate + Ubiquinone-8 → Pyruvate + Ubiquinol-8 | cytosol | 1.1.2.3 | 375175_._19_._peg_._2379 or 375175_._19_._peg_._247 or 375175_._19_._peg_._829 | -
2-Acetolactate pyruvate-lyase (carboxylating) | TPP + ALCTT ⇌ Pyruvate + 2-Hydroxyethyl-ThPP | cytosol | 2.2.1.6 | (375175_._19_._peg_._2386 and 375175_._19_._peg_._2387) or 375175_._19_._peg_._1590 | -
(S)-2-Aceto-2-hydroxybutanoate pyruvate-lyase (carboxylating) | 2-Oxobutyrate + 2-Hydroxyethyl-ThPP ⇌ TPP + 2-Aceto-2-hydroxybutanoate | cytosol | 2.2.1.6 | 375175_._19_._peg_._2386 and 375175_._19_._peg_._2387 | -
Biuret amidohydrolase | H2O + H+ + Biuret ⇌ CO2 + NH3 + Urea | cytosol | 3.5.1.84 | 375175_._19_._peg_._1076 | -
isopentadecanoyl-lipoteichoic acid synthesis (n=24), unlinked, D-alanine substituted | 24 ATP + 24 D-Alanine + Isopentadecanoyllipoteichoic acid (n=24), linked, unsubstituted → 24 PPi + 24 AMP + 48 H+ + Isopentadecanoyllipoteichoic acid (n=24), linked, D-alanine substituted | cytosol | - | 375175_._19_._peg_._58 | -
14-methyl-trans-pentadec-2-enoyl-ACP:NAD+ oxidoreductase (A-specific) | NADH + H+ + 14-methyl-trans-pentadec-2-enoyl-ACP → NAD + 14-methyl-pentadecanoyl-ACP | cytosol | 1.3.1.0 | 375175_._19_._peg_._2511 | -
Undecaprenyl-diphospho-N-acetylmuramoyl-(N-acetylglucosamine)- | ATP + NH3 + Undecaprenyl-diphospho-N-acetylmuramoyl-(N-acetylglucosamine)-L-alanyl-D-glutamyl-L-lysyl-D-alanyl-D-alanine → ADP + Phosphate + H+ + Undecaprenyl-diphospho-N-acetylmuramoyl-(N-acetylglucosamine)-L-alanyl-D-glutaminyl-L-lysyl-D-alanyl-D-alanine | cytosol | 6.3.1.2 | 375175_._19_._peg_._640 | -
10-methyl-trans-undec-2-enoyl-ACP:NAD+ oxidoreductase (A-specific) | NADH + H+ + 10-methyl-trans-undec-2-enoyl-ACP → NAD + 10-methyl-undecanoyl-ACP | cytosol | 1.3.1.0 | 375175_._19_._peg_._2511 | -
10-methyl-undecanoyl-ACP:malonyl-[acyl-carrier-protein] C-acyltransferase (decarboxylating) | Malonyl-acyl-carrierprotein- + 10-methyl-undecanoyl-ACP → CO2 + ACP + 12-methyl-3-oxo-tridecanoyl-ACP | cytosol | 2.3.1.0 | (375175_._19_._peg_._2500 or 375175_._19_._peg_._320) and 375175_._19_._peg_._2504 | -
6-methyl-trans-hept-2-enoyl-ACP:NAD+ oxidoreductase (A-specific) | NADH + H+ + 6-methyl-trans-hept-2-enoyl-ACP → NAD + 6-methyl-heptanoyl-ACP | cytosol | 1.3.1.0 | 375175_._19_._peg_._2511 | -
6-methyl-heptanoyl-ACP:malonyl-[acyl-carrier-protein] C-acyltransferase (decarboxylating) | Malonyl-acyl-carrierprotein- + 6-methyl-heptanoyl-ACP → CO2 + ACP + 8-methyl-3-oxo-nonanoyl-ACP | cytosol | 2.3.1.0 | (375175_._19_._peg_._2500 or 375175_._19_._peg_._320) and 375175_._19_._peg_._2504 | -
guanylate kinase (GMP:dATP) | H+ + dATP + GMP ⇌ GDP + dADP | cytosol | - | 375175_._19_._peg_._672 | -
rxn03282 | NAD + 5beta-Cholestane-3alpha,7alpha,26-triol ⇌ NADH + H+ + 3alpha,7alpha-Dihydroxy-5beta-cholestan-26-al | cytosol | 1.1.1.1 | 375175_._19_._peg_._1613 or 375175_._19_._peg_._469 or 375175_._19_._peg_._711 | -
RNA transcription | → RNA transcription | cytosol | - | 375175_._19_._peg_._1002 and 375175_._19_._peg_._1543 and 375175_._19_._peg_._1577 and 375175_._19_._peg_._1578 and 375175_._19_._peg_._2082 and 375175_._19_._peg_._2083 and 375175_._19_._peg_._2107 and 375175_._19_._peg_._691 and 375175_._19_._peg_._936 | -
N-Methylhexanamide amidohydrolase | H2O + N-Methylhexanamide ⇌ Methanamine + Hexanoate | cytosol | 3.5.1.39 | 375175_._19_._peg_._1396 | -
CDP-diacylglycerol synthetase (n-C12:0) | CTP + 1,2-didodecanoyl-sn-glycerol 3-phosphate ⇌ PPi + H+ + CDP-1,2-didodecanoylglycerol | cytosol | 2.7.7.41 | 375175_._19_._peg_._1008 | -
alpha-D-Hexose 1-phosphate 1,6-phosphomutase | alpha-D-Hexose 1-phosphate ⇌ alpha-D-Hexose 6-phosphate | cytosol | 5.4.2.2 | 375175_._19_._peg_._2159 or 375175_._19_._peg_._2551 | -
Acetyl-CoA:maltose O-acetyltransferase | Acetyl-CoA + Maltose → CoA + Acetyl-maltose | cytosol | 2.3.1.79 | 375175_._19_._peg_._1798 or 375175_._19_._peg_._708 | -
isotetradecanoyl-lipoteichoic acid synthesis (n=24), unlinked, D-alanine substituted | 24 ATP + 24 D-Alanine + Isotetradecanoyllipoteichoic acid (n=24), linked, unsubstituted → 24 PPi + 24 AMP + 48 H+ + Isotetradecanoyllipoteichoic acid (n=24), linked, D-alanine substituted | cytosol | - | 375175_._19_._peg_._58 | -
aminopeptidase | H2O + Ala-Leu → L-Alanine + L-Leucine | cytosol | 3.4.13.18 | (375175_._19_._peg_._1941 or 375175_._19_._peg_._199) or 375175_._19_._peg_._659 | -
Secondary_alcohol:NAD+ oxidoreductase | NAD + Secondary alcohol ⇌ NADH + H+ + Ketone | cytosol | 1.1.1.1 | 375175_._19_._peg_._1613 or 375175_._19_._peg_._469 or 375175_._19_._peg_._711 | -
myristoyl-lipoteichoic acid synthesis (n=24), linked, glucose substituted | 24 UDP-glucose + Myristoyllipoteichoic acid (n=24), linked, unsubstituted ⇌ 24 UDP + Myristoyllipoteichoic acid (n=24), linked, glucose substituted | cytosol | 2.4.1.52 | 375175_._19_._peg_._1854 or 375175_._19_._peg_._1855 or 375175_._19_._peg_._209 or 375175_._19_._peg_._210 | -
Protein biosynthesis | → Protein biosynthesis | cytosol | - | (375175_._19_._peg_._1470 or 375175_._19_._peg_._1556) and 375175_._19_._peg_._1013 and 375175_._19_._peg_._1056 and 375175_._19_._peg_._1057 and 375175_._19_._peg_._1094 and 375175_._19_._peg_._1129 and 375175_._19_._peg_._1134 and 375175_._19_._peg_._1525 and 375175_._19_._peg_._1526 and 375175_._19_._peg_._1527 and 375175_._19_._peg_._1542 and 375175_._19_._peg_._1544 and 375175_._19_._peg_._1545 and 375175_._19_._peg_._1546 and 375175_._19_._peg_._1550 and 375175_._19_._peg_._1551 and 375175_._19_._peg_._1552 and 375175_._19_._peg_._1553 and 375175_._19_._peg_._1554 and 375175_._19_._peg_._1555 and 375175_._19_._peg_._1557 and 375175_._19_._peg_._1558 and 375175_._19_._peg_._1559 and 375175_._19_._peg_._1560 and 375175_._19_._peg_._1561 and 375175_._19_._peg_._1562 and 375175_._19_._peg_._1563 and 375175_._19_._peg_._1564 and 375175_._19_._peg_._1565 and 375175_._19_._peg_._1566 and 375175_._19_._peg_._1567 and 375175_._19_._peg_._1568 and 375175_._19_._peg_._1569 and 375175_._19_._peg_._1570 and 375175_._19_._peg_._1574 and 375175_._19_._peg_._1575 and 375175_._19_._peg_._1676 and 375175_._19_._peg_._1698 and 375175_._19_._peg_._2095 and 375175_._19_._peg_._2097 and 375175_._19_._peg_._2099 and 375175_._19_._peg_._2106 and 375175_._19_._peg_._217 and 375175_._19_._peg_._2408 and 375175_._19_._peg_._2423 and 375175_._19_._peg_._254 and 375175_._19_._peg_._260 and 375175_._19_._peg_._313 and 375175_._19_._peg_._314 and 375175_._19_._peg_._336 and 375175_._19_._peg_._338 and 375175_._19_._peg_._354 and 375175_._19_._peg_._355 and 375175_._19_._peg_._476 and 375175_._19_._peg_._555 and 375175_._19_._peg_._561 and 375175_._19_._peg_._590 and 375175_._19_._peg_._592 and 375175_._19_._peg_._593 and 375175_._19_._peg_._606 and 375175_._19_._peg_._615 and 375175_._19_._peg_._616 and 375175_._19_._peg_._630 and 375175_._19_._peg_._656 and 375175_._19_._peg_._658 and 375175_._19_._peg_._676 and 375175_._19_._peg_._683 and 375175_._19_._peg_._713 and 375175_._19_._peg_._718 and 375175_._19_._peg_._863 and 375175_._19_._peg_._938 and 375175_._19_._peg_._939 and 375175_._19_._peg_._948 and 375175_._19_._peg_._961 and 375175_._19_._peg_._962 | -
D-Mannitol-1-phosphate:NAD+ 5-oxidoreductase | NAD + D-mannitol-1-phosphate ⇌ NADH + H+ + D-fructose-6-phosphate | cytosol | 1.1.1.17 | 375175_._19_._peg_._94 or 375175_._19_._peg_._94 | -
ITP:D-fructose-6-phosphate 1-phosphotransferase | ITP + D-fructose-6-phosphate ⇌ H+ + IDP + D-fructose-1,6-bisphosphate | cytosol | 2.7.1.11 | 375175_._19_._peg_._1272 or 375175_._19_._peg_._1585 | -
UTP:D-fructose-6-phosphate 1-phosphotransferase | UTP + D-fructose-6-phosphate ⇌ UDP + H+ + D-fructose-1,6-bisphosphate | cytosol | 2.7.1.11 | 375175_._19_._peg_._1272 or 375175_._19_._peg_._1585 | -
ADP:D-fructose-6-phosphate 1-phosphotransferase | ADP + D-fructose-6-phosphate ⇌ AMP + 2 H+ + D-fructose-1,6-bisphosphate | cytosol | 2.7.1.146 | 375175_._19_._peg_._2049 | -
CTP:D-fructose-6-phosphate 1-phosphotransferase | CTP + D-fructose-6-phosphate ⇌ H+ + CDP + D-fructose-1,6-bisphosphate | cytosol | 2.7.1.11 | 375175_._19_._peg_._1272 or 375175_._19_._peg_._1585 | -
D-mannose-6-phosphate aldose-ketose-isomerase | D-mannose-6-phosphate ⇌ D-fructose-6-phosphate | cytosol | 5.3.1.8 | 375175_._19_._peg_._1264 | -
D-glucose-6-phosphate aldose-ketose-isomerase | D-glucose-6-phosphate ⇌ D-fructose-6-phosphate | cytosol | 5.3.1.9 | 375175_._19_._peg_._1278 | -
CDP-diacylglycerol synthetase (n-C16:1) | CTP + 1,2-dihexadec-9-enoyl-sn-glycerol 3-phosphate ⇌ PPi + H+ + CDP-1,2-dihexadec-9-enoylglycerol | cytosol | 2.7.7.41 | 375175_._19_._peg_._1008 | -
anteisopentadecanoyl-phosphatidate cytidylyltransferase | CTP + 1,2-dianteisopentadecanoyl-sn-glycerol 3-phosphate ⇌ PPi + H+ + CDP-1,2-dianteisopentadecanoylglycerol | cytosol | 2.7.7.41 | 375175_._19_._peg_._1008 | -
palmitoyl-lipoteichoic acid synthesis (n=24), unlinked, D-alanine substituted | 24 ATP + 24 D-Alanine + Palmitoyllipoteichoic acid (n=24), linked, unsubstituted → 24 PPi + 24 AMP + 48 H+ + Palmitoyllipoteichoic acid (n=24), linked, D-alanine substituted | cytosol | - | 375175_._19_._peg_._58 | -
isohexadecanoyl-lipoteichoic acid synthesis (n=24), unlinked, D-alanine substituted | 24 ATP + 24 D-Alanine + Isohexadecanoyllipoteichoic acid (n=24), linked, unsubstituted → 24 PPi + 24 AMP + 48 H+ + Isohexadecanoyllipoteichoic acid (n=24), linked, D-alanine substituted | cytosol | - | 375175_._19_._peg_._58 | -
anteisopentadecanoyl-lipoteichoic acid synthesis (n=24), linked, glucose substituted | 24 UDP-glucose + Anteisopentadecanoyllipoteichoic acid (n=24), linked, unsubstituted ⇌ 24 UDP + Anteisopentadecanoyllipoteichoic acid (n=24), linked, glucose substituted | cytosol | 2.4.1.52 | 375175_._19_._peg_._1854 or 375175_._19_._peg_._1855 or 375175_._19_._peg_._209 or 375175_._19_._peg_._210 | -
UDPglucosamine 4-epimerase | UDP-glucosamine ⇌ UDP-galactosamine | cytosol | 5.1.3.16 | 375175_._19_._peg_._1783 | -
Arbutin 6-phosphate glucohydrolase | H2O + Arbutin-6P ⇌ D-glucose-6-phosphate + Quinol | cytosol | 3.2.1.86 | 375175_._19_._peg_._2294 | -
trehalose 6-phosphate:phosphate b-D-glucosyltransferase | Phosphate + Trehalose 6-phosphate ⇌ D-glucose-6-phosphate + beta-D-Glucose 1-phosphate | cytosol | 2.4.1.216 | 375175_._19_._peg_._2160 | -
6-phospho-beta-glucosidase | H2O + Salicin-6P → D-glucose-6-phosphate + Saligenin | cytosol | - | 375175_._19_._peg_._2294 | -
ATP:erythritol 4-phosphotransferase | ATP + Phycite ⇌ ADP + D-Erythritol 4-phosphate | cytosol | 2.7.1.27 | 375175_._19_._peg_._2119 or 375175_._19_._peg_._876 | -
3-Oxooctodecanoyl-ACP:malonyl-[acyl-carrier-protein] C-acyltransferase (decarboxylating) | hexadecanoyl-acp + Malonyl-acyl-carrierprotein- → CO2 + ACP + 3-Oxooctodecanoyl-ACP | cytosol | 2.3.1.0 | (375175_._19_._peg_._2500 or 375175_._19_._peg_._320) and 375175_._19_._peg_._2504 | -
rxn04132 | H2O + 5-Hydroxyisourate → CO2 + H+ + (R)-Allantoin | cytosol | - | - | -
L-Lactate dehydrogenase (menaquinone) | L-Lactate + Menaquinone 8 → Pyruvate + Menaquinol 8 | cytosol | 1.1.2.3 | 375175_._19_._peg_._2379 or 375175_._19_._peg_._247 or 375175_._19_._peg_._829 | -
anteisopentadecanoyl-lipoteichoic acid synthesis (n=24), unlinked, D-alanine substituted | 24 ATP + 24 D-Alanine + Anteisopentadecanoyllipoteichoic acid (n=24), linked, unsubstituted → 24 PPi + 24 AMP + 47 H+ + Anteisopentadecanoyllipoteichoic acid (n=24), linked, D-alanine substituted | cytosol | - | 375175_._19_._peg_._58 | -
ATP:protein-L-histidine N(pi)-phosphotransferase | ATP + Protein histidine ⇌ ADP + H+ + Protein N-pros-phosphohistidine | cytosol | 2.7.13.1 | 375175_._19_._peg_._1313 or 375175_._19_._peg_._1868 or 375175_._19_._peg_._2129 | -
L-Serine hydro-lyase (adding homocysteine) | L-Serine + Selenohomocysteine ⇌ H2O + Selenocystathionine | cytosol | 4.2.1.22 | 375175_._19_._peg_._2031 | -
isotetradecanoyl-lipoteichoic acid synthesis (n=24), linked, glucose substituted | 24 UDP-glucose + Isotetradecanoyllipoteichoic acid (n=24), linked, unsubstituted ⇌ 24 UDP + Isotetradecanoyllipoteichoic acid (n=24), linked, glucose substituted | cytosol | 2.4.1.52 | 375175_._19_._peg_._1854 or 375175_._19_._peg_._1855 or 375175_._19_._peg_._209 or 375175_._19_._peg_._210 | -
CDP-diacylglycerol synthetase (n-C18:1) | CTP + 1,2-dioctadec-11-enoyl-sn-glycerol 3-phosphate ⇌ PPi + H+ + CDP-1,2-dioctadec-11-enoylglycerol | cytosol | 2.7.7.41 | 375175_._19_._peg_._1008 | -
rxn06750 | CMP-N-acetylneuraminate + GM2 ⇌ CMP + H+ + GD2 | cytosol | 2.4.99.8 | 375175_._19_._peg_._666 | -
CDP-diacylglycerol synthetase (n-C16:0) | CTP + 1,2-dihexadecanoyl-sn-glycerol 3-phosphate ⇌ PPi + H+ + CDP-1,2-dihexadecanoylglycerol | cytosol | 2.7.7.41 | 375175_._19_._peg_._1008 | -
PPTT | Isopentenyldiphosphate + pendp → PPi + H+ + all-trans-Hexaprenyl diphosphate | cytosol | 2.5.1.-, 2.5.1.33 | 375175_._19_._peg_._343 or 375175_._19_._peg_._344 | -
trans-hexaprenyltranstransferase | Isopentenyldiphosphate + all-trans-Hexaprenyl diphosphate → PPi + H+ + all-trans-Heptaprenyl diphosphate | cytosol | 2.5.1.-, 2.5.1.30 | 375175_._19_._peg_._343 and 375175_._19_._peg_._344 | -
rxn12008 | Isopentenyldiphosphate + all-trans-Heptaprenyl diphosphate → PPi + H+ + Farnesylfarnesylgeraniol | cytosol | 2.5.1.- | - | -
4-methyl-trans-pent-2-enoyl-ACP:NAD+ oxidoreductase (A-specific) | NADH + H+ + 4-methyl-trans-pent-2-enoyl-ACP → NAD + 4-methyl-pentanoyl-ACP | cytosol | 1.3.1.0 | 375175_._19_._peg_._2511 | -
4-methyl-pentanoyl-ACP:malonyl-[acyl-carrier-protein] C-acyltransferase (decarboxylating) | Malonyl-acyl-carrierprotein- + 4-methyl-pentanoyl-ACP → CO2 + ACP + 6-methyl-3-oxo-heptanoyl-ACP | cytosol | 2.3.1.0 | (375175_._19_._peg_._2500 or 375175_._19_._peg_._320) and 375175_._19_._peg_._2504 | -
12-methyl-trans-tridec-2-enoyl-ACP:NAD+ oxidoreductase (A-specific) | NADH + H+ + 12-methyl-trans-tridec-2-enoyl-ACP → NAD + 12-methyl-tridecanoyl-ACP | cytosol | 1.3.1.0 | 375175_._19_._peg_._2511 | -
12-methyl-tridecanoyl-ACP:malonyl-[acyl-carrier-protein] C-acyltransferase (decarboxylating) | Malonyl-acyl-carrierprotein- + 12-methyl-tridecanoyl-ACP → CO2 + ACP + 14-methyl-3-oxo-pentadecanoyl-ACP | cytosol | 2.3.1.0 | (375175_._19_._peg_._2500 or 375175_._19_._peg_._320) and 375175_._19_._peg_._2504 | -
[Protein]-L-serine epimerase | Protein serine ⇌ [Protein]-D-serine | cytosol | 5.1.1.16 | 375175_._19_._peg_._486 | -
ADP:D-ribose-5-phosphate adenylyltransferase | ADP + ribose-5-phosphate ⇌ Phosphate + ADPribose | cytosol | 2.7.7.35 | 375175_._19_._peg_._413 | -
CMP-N-acetylneuraminate:alpha-N-acetylneuraminyl-2,3-beta-D-galactoside alpha-2,8-N-acetylneuraminyltransferase | CMP-N-acetylneuraminate + alpha-N-Acetylneuraminyl-2,3-beta-D-galactosyl-R ⇌ CMP + H+ + alpha-N-Acetylneuraminyl-2,8-alpha-N-acetylneuraminyl-2,3-beta-D- galactosyl-R | cytosol | 2.4.99.8 | 375175_._19_._peg_._666 | -
S-Methyl-3-phospho-1-thio-D-glycerate phosphohydrolase | H2O + S-Methyl-3-phospho-1-thio-D-glycerate ⇌ Phosphate + H+ + S-Methyl-1-thio-D-glycerate | cytosol | 3.1.3.14 | 375175_._19_._peg_._1746 | -
isohexadecanoyl-lipoteichoic acid synthesis (n=24), linked, glucose substituted | 24 UDP-glucose + Isohexadecanoyllipoteichoic acid (n=24), linked, unsubstituted ⇌ 24 UDP + Isohexadecanoyllipoteichoic acid (n=24), linked, glucose substituted | cytosol | 2.4.1.52 | 375175_._19_._peg_._1854 or 375175_._19_._peg_._1855 or 375175_._19_._peg_._209 or 375175_._19_._peg_._210 | -
Lysolecithin 2,3-acylmutase | 3-Lysolecithin ⇌ 2-Lysolecithin | cytosol | 5.4.1.1 | 375175_._19_._peg_._1325 or 375175_._19_._peg_._1365 | -
isopentadecanoyl-phosphatidate cytidylyltransferase | CTP + 1,2-diisopentadecanoyl-sn-glycerol 3-phosphate ⇌ PPi + H+ + CDP-1,2-diisopentadecanoylglycerol | cytosol | 2.7.7.41 | 375175_._19_._peg_._1008 | -
Dihydrolipoamide:NAD+ oxidoreductase | NAD + Dihydrolipoamide ⇌ NADH + H+ + Lipoamide | cytosol | 1.8.1.4 | 375175_._19_._peg_._2180 | -
6-phospho-beta-D-glucosyl-(1->4)-D-glucose 6-phosphoglucohydrolase | H2O + cellobiose 6-phoshate → D-Glucose + D-glucose-6-phosphate | cytosol | 3.2.1.86 | 375175_._19_._peg_._2294 or 375175_._19_._peg_._2294 | -
D-glucose aldose-ketose-isomerase | D-Glucose ⇌ D-Fructose | cytosol | 5.3.1.5 | 375175_._19_._peg_._1278 | -
8-methyl-trans-non-2-enoyl-ACP:NAD+ oxidoreductase (A-specific) | NADH + H+ + 8-methyl-trans-non-2-enoyl-ACP → NAD + 8-methyl-nonanoyl-ACP | cytosol | 1.3.1.0 | 375175_._19_._peg_._2511 | -
8-methyl-nonanoyl-ACP:malonyl-[acyl-carrier-protein] C-acyltransferase (decarboxylating) | Malonyl-acyl-carrierprotein- + 8-methyl-nonanoyl-ACP → CO2 + ACP + 10-methyl-3-oxo-undecanoyl-ACP | cytosol | 2.3.1.0 | (375175_._19_._peg_._2500 or 375175_._19_._peg_._320) and 375175_._19_._peg_._2504 | -
Undecaprenyl-diphospho-N-acetylmuramoyl-(N-acetylglucosamine)- | ATP + NH3 + Undecaprenyl-diphospho-N-acetylmuramoyl--N-acetylglucosamine-L-ala-D-glu-meso-2-6-diaminopimeloyl-D-ala-D-ala → ADP + Phosphate + H+ + Undecaprenyl-diphospho-N-acetylmuramoyl-(N-acetylglucosamine)-L-alanyl-D-glutaminyl-meso-2,6-diaminopimeloyl-D-alanyl-D-alanine | cytosol | 6.3.1.2 | 375175_._19_._peg_._640 | -
adenylate kinase (Inorganic triphosphate) | AMP + Triphosphate ⇌ ADP + PPi | cytosol | - | 375175_._19_._peg_._1548 | -
rxn04133 | H2O + 5-Hydroxyisourate → CO2 + H+ + Allantoin | cytosol | - | - | -
hydrogen peroxide reductase (thioredoxin) | H2O2 + trdrd → 2 H2O + trdox | cytosol | 1.11.1.- | Thioredoxin | -
trans-Octodec-2-enoyl-ACP:NAD+ oxidoreductase (A-specific) | NADH + H+ + trans-Octodec-2-enoyl-ACP → NAD + Octodecanoyl-ACP | cytosol | 1.3.1.0 | 375175_._19_._peg_._2511 | -
rxn06759 | CMP-N-acetylneuraminate + GM1 ⇌ CMP + H+ + GD1b | cytosol | 2.4.99.8 | 375175_._19_._peg_._666 | -
CDP-diacylglycerol synthetase (n-C14:0) | CTP + 1,2-ditetradecanoyl-sn-glycerol 3-phosphate ⇌ PPi + H+ + CDP-1,2-ditetradecanoylglycerol | cytosol | 2.7.7.41 | 375175_._19_._peg_._1008 | -
2-dehydropantoate formaldehyde-lyase (3-methyl-2-oxobutanoate-forming) | 2-Dehydropantoate ⇌ Formaldehyde + 3-Methyl-2-oxobutanoate | cytosol | 2.1.2.11, 4.1.2.12 | 375175_._19_._peg_._2203 | -
formaldehyde:NAD+ oxidoreductase (mycothiol-formylating) | NAD + Formaldehyde + Mycothiol ⇌ NADH + H+ + S-Formylmycothiol | cytosol | 1.2.1.-, 1.2.1.66 | 375175_._19_._peg_._2175 | -
Lysophospholipase L2 (2-acylglycerophosphoethanolamine, n-C18:0) | H+ + Glycerophosphoethanolamine + ocdca → H2O + 2-Acyl-sn-glycero-3-phosphoethanolamine (n-C18:0) | cytosol | 3.1.1.5 | - | -
Phospholipase A1 (phosphatidylethanolamine, n-C18:0) (periplasm) | H+ + ocdca + 2-Acyl-sn-glycero-3-phosphoethanolamine (n-C18:0) → H2O + phosphatidylethanolamine dioctadecanoyl | cytosol | 3.1.1.32 | - | -
CDP-glycerol:poly(glycerophosphate) glycerophosphotransferase | 45 CDPglycerol + N-Acetyl-beta-D-mannosaminyl-1,4-N-acetyl-D- glucosaminyldiphosphoundecaprenol → 45 CMP + 45 H+ + Prenol-45n teichoic acid | cytosol | 2.7.8.12 | - | -
Poly(glycerol-phosphate) alpha-glucosyltransferase | 45 UDP-glucose + Prenol-45n teichoic acid ⇌ 45 UDP + Prenol-45n teichoic acid-glucose substituted | cytosol | 2.4.1.52 | 375175_._19_._peg_._1854 or 375175_._19_._peg_._1855 or 375175_._19_._peg_._209 or 375175_._19_._peg_._210 | -
D-alanine-poly(phosphoribitol) ligase | 45 ATP + 45 D-Alanine + Prenol-45n teichoic acid → 45 PPi + 45 AMP + 90 H+ + Prenol-45n teichoic acid-alanine substituted | cytosol | 6.1.1.13 | 375175_._19_._peg_._55 and 375175_._19_._peg_._56 and 375175_._19_._peg_._58 | -
TECA4S | H2O + 30 UDP-glucose + 30 UDP-N-acetyl-D-galactosamine → 30 UDP + 30 H+ + 30 UMP + tcam | cytosol | - | - | -
2-octaprenyl-6-methoxyphenol hydroxylase | O2 + 2-Octaprenyl-6-methoxyphenol → H2O + 2-Octaprenyl-6-methoxy-1,4-benzoquinone | cytosol | - | - | -
2-octaprenylphenol hydroxylase | O2 + 2 2-Octaprenylphenol → 2 2-Octaprenyl-6-hydroxyphenol | cytosol | - | - | -
Adenosine 3',5'-bisphosphate 3'-phosphohydrolase | H2O + Adenosine 3-5-bisphosphate → Phosphate + AMP | cytosol | 3.1.3.7 | - | -
Lysophospholipase L1 (2-acylglycerophosphoglycerol, n-C18:0) (periplasm) | H+ + ocdca + Glycerophosphoglycerol → H2O + 1-Acyl-sn-glycero-3-phosphoglycerol octadecanoyl | cytosol | 3.1.1.5 | - | -
Phospholipase A2 (phosphatidylglycerol, n-C18:0) (periplasm) | H+ + ocdca + 1-Acyl-sn-glycero-3-phosphoglycerol octadecanoyl → H2O + Phosphatidylglycerol dioctadecanoyl | cytosol | 3.1.1.4 | - | -
stearoyl-cardiolipin synthase | 2 Phosphatidylglycerol dioctadecanoyl → Glycerol + Stearoylcardiolipin (B. subtilis) | cytosol | - | - | -
Methyltransferase | S-Adenosyl-L-methionine + Tetrahydropteroyltri-L-glutamate → S-Adenosyl-homocysteine + H+ + 5-Methyltetrahydropteroyltri-L-glutamate | cytosol | 2.1.1.- | 375175_._19_._peg_._2310 or 375175_._19_._peg_._384 | -
S-adenosylmethione:2-demthylmenaquinone methyltransferase (menaquinone 7) | S-Adenosyl-homocysteine + H+ + Menaquinone 7 → S-Adenosyl-L-methionine + 2dmmq7 | cytosol | - | - | -
1,4-dihydroxy-2-naphthoate octaprenyltransferase | NADH + CO2 + PPi + H+ + 2dmmq7 → NAD + 1-4-Dihydroxy-2-naphthoate + all-trans-Heptaprenyl diphosphate | cytosol | - | - | -
biotin-carboxyl-carrier-protein:carbon-dioxide ligase (ADP-forming) | ATP + H2CO3 + Holo-[carboxylase] ⇌ ADP + Phosphate + H+ + Carboxybiotin-carboxyl-carrier protein | cytosol | 6.3.4.14 | (375175_._19_._peg_._1875 or 375175_._19_._peg_._2508) and (375175_._19_._peg_._1876 or 375175_._19_._peg_._2505 or 375175_._19_._peg_._321) and 375175_._19_._peg_._521 | -
Acetyl-CoA:carbon-dioxide ligase (ADP-forming) | Acetyl-CoA + Carboxybiotin-carboxyl-carrier protein → Malonyl-CoA + Holo-[carboxylase] | cytosol | 6.4.1.2 | (375175_._19_._peg_._2509 or 375175_._19_._peg_._323) and (375175_._19_._peg_._2510 or 375175_._19_._peg_._324) | -